One subsystem of KBase model GCF_000196495.1, a genome-scale metabolic model of Aliivibrio salmonicida LFI1238: 10 reactions and 12 genes.
The model file names no subsystems; reactions are grouped by the subsystem or pathway that their identifiers have in BiGG, VMH, KEGG or MetaCyc, so a group may be only a fragment of its pathway.

1. (R)-Glycerate:NAD+ oxidoreductase, EC 1.1.1.60
   NAD + Glycerate <-> NADH + H+ + Tartronate semialdehyde  (cytosol)
   Genes: VSAL_RS17580 and VSAL_RS07035

2. hydroxypyruvate aldose-ketose-isomerase, EC 5.3.1.22
   Hydroxypyruvate <-> Tartronate semialdehyde  (cytosol)
   Genes: VSAL_RS17215

3. (R)-Glycerate:NADP+ oxidoreductase, EC 1.1.1.60
   NADP + Glycerate <-> NADPH + H+ + Tartronate semialdehyde  (cytosol)
   Genes: VSAL_RS17580 and VSAL_RS07035

4. isocitrate glyoxylate-lyase (succinate-forming), EC 4.1.3.1
   Isocitrate <-> Succinate + Glyoxalate  (cytosol)
   Genes: VSAL_RS12740

5. aldehyde dehydrogenase (glyoxylate, NAD)
   H2O + NAD + Glyoxalate <-> NADH + 2 H+ + Oxalate  (cytosol)
   Genes: VSAL_RS05985

6. 4-hydroxy-2-oxoglutarate glyoxylate-lyase (pyruvate-forming), EC 4.1.3.16, 4.1.3.42
   4-Hydroxy-2-oxoglutarate <-> Pyruvate + Glyoxalate  (cytosol)
   Genes: VSAL_RS15535 and VSAL_RS19495 and VSAL_RS00790

7. hydrogen-peroxide:hydrogen-peroxide oxidoreductase, EC 1.11.1.21, 1.11.1.6
   2 H2O2 -> 2 H2O + O2  (cytosol)
   Genes: VSAL_RS17235

8. 10-Formyltetrahydrofolate amidohydrolase, EC 3.5.1.10
   H2O + 10-Formyltetrahydrofolate -> Formate + H+ + Tetrahydrofolate  (cytosol)
   Genes: VSAL_RS05060

9. Formate:NAD+ oxidoreductase, EC 1.17.1.9, 1.2.1.2
   NAD + Formate -> NADH + CO2  (cytosol)
   Genes: VSAL_RS07760

10. 2-Phosphoglycolate phosphohydrolase, EC 3.1.3.18
   H2O + 2-Phosphoglycolate -> Phosphate + Glycolate  (cytosol)
   Genes: VSAL_RS14295

Genes: VSAL_RS17580, VSAL_RS07035, VSAL_RS12740, VSAL_RS17215, VSAL_RS05985, VSAL_RS17235, VSAL_RS15535, VSAL_RS19495, VSAL_RS00790, VSAL_RS05060, VSAL_RS07760, VSAL_RS14295

Subsystem: Glyoxylate and dicarboxylate metabolism